AGORA 1.03 Pseudomonas nitroreducens HBP1: Fatty acid synthesis (part 2 of 2)
Organism: Pseudomonas nitroreducens HBP1
151 reactions and 90 genes.

90. 10-methyl-trans-dodec-2-enoyl-ACPNAD+ oxidoreductase (A-specific) (EAR10M12x)
   10-methyl-trans-dodec-2-enoyl-ACP + H+ + NADH => 10-methyl-dodecanoyl-ACP + NAD+  (cytosol)
   Genes: g.214879.CDS.1874 or g.214879.CDS.1739

91. 10-methyl-dodecanoyl-ACPmalonyl-[acyl-carrier-protein] C-acyltransferase (decarboxylating) (3OAS10M12)
   10-methyl-dodecanoyl-ACP + H+ + Malonyl-[acyl-carrier protein] => 12-methyl-3-oxo-tetra-decanoyl-ACP + acyl carrier protein + CO2  (cytosol)
   Genes: g.214879.CDS.2958 and (g.214879.CDS.1150 or g.214879.CDS.3567)

92. 12-methyl-3-oxo-tetra-decanoyl-ACPNADP+ oxidoreductase (3OAR12M14)
   12-methyl-3-oxo-tetra-decanoyl-ACP + H+ + NADPH <=> 12-methyl-3-hydroxy-tetra-decanoyl-ACP + NADP+  (cytosol)
   Genes: g.214879.CDS.7033 or g.214879.CDS.7106 or g.214879.CDS.1557 or g.214879.CDS.3748 or g.214879.CDS.2826 or g.214879.CDS.2605 or g.214879.CDS.3141 or g.214879.CDS.2819 or g.214879.CDS.862 or g.214879.CDS.1583 or g.214879.CDS.2646 or g.214879.CDS.1282 or g.214879.CDS.6127 or g.214879.CDS.2412 or g.214879.CDS.2295 or g.214879.CDS.3159 or g.214879.CDS.3805 or g.214879.CDS.2181 or g.214879.CDS.2140 or g.214879.CDS.5405 or g.214879.CDS.6938 or g.214879.CDS.7292 or g.214879.CDS.1102 or g.214879.CDS.2981 or g.214879.CDS.4429 or g.214879.CDS.5425

93. 12-methyl-3-hydroxy-tetra-decanoyl-ACP hydro-lyase (3HAD12M14)
   12-methyl-3-hydroxy-tetra-decanoyl-ACP => 12-methyl-trans-tetra-dec-2-enoyl-ACP + H2O  (cytosol)
   Genes: g.214879.CDS.5478

94. 12-methyl-trans-tetra-dec-2-enoyl-ACPNAD+ oxidoreductase (A-specific) (EAR12M14x)
   12-methyl-trans-tetra-dec-2-enoyl-ACP + H+ + NADH => 12-methyl-tetra-decanoyl-ACP + NAD+  (cytosol)
   Genes: g.214879.CDS.1739 or g.214879.CDS.1874

95. 12-methyl-tetra-decanoyl-ACPmalonyl-[acyl-carrier-protein] C-acyltransferase (decarboxylating) (3OAS12M14)
   12-methyl-tetra-decanoyl-ACP + H+ + Malonyl-[acyl-carrier protein] => 14-methyl-3-oxo-hexa-decanoyl-ACP + acyl carrier protein + CO2  (cytosol)
   Genes: g.214879.CDS.2958 and (g.214879.CDS.3567 or g.214879.CDS.1150)

96. 14-methyl-3-oxo-hexa-decanoyl-ACPNADP+ oxidoreductase (3OAR14M16)
   14-methyl-3-oxo-hexa-decanoyl-ACP + H+ + NADPH <=> 14-methyl-3-hydroxy-hexa-decanoyl-ACP + NADP+  (cytosol)
   Genes: g.214879.CDS.2295 or g.214879.CDS.2412 or g.214879.CDS.2646 or g.214879.CDS.6127 or g.214879.CDS.1282 or g.214879.CDS.862 or g.214879.CDS.1583 or g.214879.CDS.2819 or g.214879.CDS.3141 or g.214879.CDS.2605 or g.214879.CDS.2826 or g.214879.CDS.1557 or g.214879.CDS.3748 or g.214879.CDS.7106 or g.214879.CDS.7033 or g.214879.CDS.5425 or g.214879.CDS.4429 or g.214879.CDS.1102 or g.214879.CDS.2981 or g.214879.CDS.7292 or g.214879.CDS.6938 or g.214879.CDS.5405 or g.214879.CDS.2140 or g.214879.CDS.2181 or g.214879.CDS.3805 or g.214879.CDS.3159

97. 14-methyl-3-hydroxy-hexa-decanoyl-ACP hydro-lyase (3HAD14M16)
   14-methyl-3-hydroxy-hexa-decanoyl-ACP => 14-methyl-trans-hexa-dec-2-enoyl-ACP + H2O  (cytosol)
   Genes: g.214879.CDS.5478

98. 14-methyl-trans-hexa-dec-2-enoyl-ACPNAD+ oxidoreductase (A-specific) (EAR14M16x)
   14-methyl-trans-hexa-dec-2-enoyl-ACP + H+ + NADH => 14-methyl-hexa-decanoyl-ACP + NAD+  (cytosol)
   Genes: g.214879.CDS.1874 or g.214879.CDS.1739

99. 3-hydroxyacyl-CoA dehydratase (3-hydroxyisobutyryl-CoA) (ECOAH12), EC 4.2.1.17
   2-Methylprop-2-enoyl-CoA + H2O => (S)-3-Hydroxyisobutyryl-CoA  (cytosol)
   Genes: (g.214879.CDS.1318 or g.214879.CDS.4646) or (g.214879.CDS.238 or g.214879.CDS.7222 or g.214879.CDS.6735 or g.214879.CDS.1357 or g.214879.CDS.2760 or g.214879.CDS.6136 or g.214879.CDS.6294 or g.214879.CDS.2072 or g.214879.CDS.2844 or g.214879.CDS.7109 or g.214879.CDS.738 or g.214879.CDS.1582 or g.214879.CDS.5327 or g.214879.CDS.1995 or g.214879.CDS.2748 or g.214879.CDS.336 or g.214879.CDS.2807)

100. 2-Methylprop-2-enoyl-CoA (2-Methylbut-2-enoyl-CoA) (ECOAH9)
   2-methylcrotonoyl-CoA(4-) + H2O <=> (2S,3S)-3-hydroxy-2-methylbutanoyl-CoA(4-)  (cytosol)
   Genes: (g.214879.CDS.7222 or g.214879.CDS.238 or g.214879.CDS.6735 or g.214879.CDS.1357 or g.214879.CDS.6136 or g.214879.CDS.2760 or g.214879.CDS.2072 or g.214879.CDS.6294 or g.214879.CDS.2844 or g.214879.CDS.7109 or g.214879.CDS.738 or g.214879.CDS.5327 or g.214879.CDS.1582 or g.214879.CDS.2748 or g.214879.CDS.336 or g.214879.CDS.1995 or g.214879.CDS.2807) or (g.214879.CDS.4755 or g.214879.CDS.4587)

101. 3-hydroxyacyl-CoA dehydrogenase (2-Methylacetoacetyl-CoA) (HACD9), EC 1.1.1.178, 1.1.1.35
   (2S,3S)-3-hydroxy-2-methylbutanoyl-CoA(4-) + NAD+ <=> 2-methylacetoacetyl-CoA(4-) + H+ + NADH  (cytosol)
   Genes: ((g.214879.CDS.2237 or g.214879.CDS.7100 or g.214879.CDS.738 or g.214879.CDS.5901 or g.214879.CDS.7222 or g.214879.CDS.2072 or g.214879.CDS.4755 or g.214879.CDS.4089 or g.214879.CDS.4587 or g.214879.CDS.6136 or g.214879.CDS.7260) and (g.214879.CDS.4587 or g.214879.CDS.4755)) or (g.214879.CDS.7222 or g.214879.CDS.2072 or g.214879.CDS.5901 or g.214879.CDS.4755 or g.214879.CDS.7100 or g.214879.CDS.2237 or g.214879.CDS.738 or g.214879.CDS.7260 or g.214879.CDS.6136 or g.214879.CDS.4089 or g.214879.CDS.4587)

102. fatty-acid--CoA ligase (tetradecanoate) (FACOAL140)
   ATP + CoA + tetradecanoate (n-C14:0) <=> AMP + Diphosphate + Tetradecanoyl-CoA (n-C14:0CoA)  (cytosol)
   Genes: g.214879.CDS.6629 or g.214879.CDS.2443 or g.214879.CDS.3835 or g.214879.CDS.2377 or g.214879.CDS.3632 or g.214879.CDS.3139 or g.214879.CDS.755 or g.214879.CDS.3734 or g.214879.CDS.3800 or g.214879.CDS.7246 or g.214879.CDS.2021 or g.214879.CDS.6222 or g.214879.CDS.1083 or g.214879.CDS.730 or g.214879.CDS.4448 or g.214879.CDS.2074 or g.214879.CDS.3266 or g.214879.CDS.3508 or g.214879.CDS.7164 or g.214879.CDS.2469 or g.214879.CDS.4175 or g.214879.CDS.3521 or g.214879.CDS.3093 or g.214879.CDS.1701 or g.214879.CDS.6847

103. fatty-acid--CoA ligase (hexadecanoate) (FACOAL160), EC 6.2.1.3
   ATP + CoA + Hexadecanoate (n-C16:0) <=> AMP + Palmitoyl-CoA (n-C16:0CoA) + Diphosphate  (cytosol)
   Genes: g.214879.CDS.4448 or g.214879.CDS.730 or g.214879.CDS.3266 or g.214879.CDS.2074 or g.214879.CDS.3508 or g.214879.CDS.1083 or g.214879.CDS.6222 or g.214879.CDS.3800 or g.214879.CDS.7246 or g.214879.CDS.2021 or g.214879.CDS.6847 or g.214879.CDS.3521 or g.214879.CDS.1701 or g.214879.CDS.3093 or g.214879.CDS.7164 or g.214879.CDS.4175 or g.214879.CDS.2469 or g.214879.CDS.3139 or g.214879.CDS.3632 or g.214879.CDS.755 or g.214879.CDS.3835 or g.214879.CDS.2443 or g.214879.CDS.2377 or g.214879.CDS.6629 or g.214879.CDS.3734

104. Fatty-Acid- Coenzyme A Ligase (Hexadecenoate) (FACOAL161)
   ATP + CoA + Hexadecenoate (n-C16:1) <=> AMP + Hexadecenoyl-CoA (n-C16:1CoA) + Diphosphate  (cytosol)
   Genes: g.214879.CDS.3734 or g.214879.CDS.3139 or g.214879.CDS.3632 or g.214879.CDS.755 or g.214879.CDS.3835 or g.214879.CDS.2443 or g.214879.CDS.2377 or g.214879.CDS.6629 or g.214879.CDS.6847 or g.214879.CDS.1701 or g.214879.CDS.3093 or g.214879.CDS.3521 or g.214879.CDS.2469 or g.214879.CDS.4175 or g.214879.CDS.7164 or g.214879.CDS.3266 or g.214879.CDS.2074 or g.214879.CDS.3508 or g.214879.CDS.730 or g.214879.CDS.4448 or g.214879.CDS.1083 or g.214879.CDS.6222 or g.214879.CDS.7246 or g.214879.CDS.2021 or g.214879.CDS.3800

105. fatty-acid--CoA ligase (octadecanoate) (FACOAL180), EC 6.2.1.3
   ATP + CoA + octadecanoate (n-C18:0) <=> AMP + Diphosphate + Stearoyl-CoA (n-C18:0CoA)  (cytosol)
   Genes: g.214879.CDS.3266 or g.214879.CDS.3508 or g.214879.CDS.2074 or g.214879.CDS.4448 or g.214879.CDS.730 or g.214879.CDS.7246 or g.214879.CDS.2021 or g.214879.CDS.3800 or g.214879.CDS.1083 or g.214879.CDS.6222 or g.214879.CDS.6847 or g.214879.CDS.4175 or g.214879.CDS.2469 or g.214879.CDS.7164 or g.214879.CDS.3093 or g.214879.CDS.1701 or g.214879.CDS.3521 or g.214879.CDS.2443 or g.214879.CDS.2377 or g.214879.CDS.3835 or g.214879.CDS.3632 or g.214879.CDS.755 or g.214879.CDS.3139 or g.214879.CDS.6629 or g.214879.CDS.3734

106. fatty-acid--CoA ligase (octadecenoate) (FACOAL181)
   ATP + CoA + octadecenoate (n-C18:1) <=> AMP + Octadecenoyl-CoA (n-C18:1CoA) + Diphosphate  (cytosol)
   Genes: g.214879.CDS.6629 or g.214879.CDS.3632 or g.214879.CDS.3139 or g.214879.CDS.755 or g.214879.CDS.2377 or g.214879.CDS.2443 or g.214879.CDS.3835 or g.214879.CDS.3734 or g.214879.CDS.6222 or g.214879.CDS.1083 or g.214879.CDS.7246 or g.214879.CDS.2021 or g.214879.CDS.3800 or g.214879.CDS.3266 or g.214879.CDS.2074 or g.214879.CDS.3508 or g.214879.CDS.730 or g.214879.CDS.4448 or g.214879.CDS.1701 or g.214879.CDS.3093 or g.214879.CDS.3521 or g.214879.CDS.2469 or g.214879.CDS.4175 or g.214879.CDS.7164 or g.214879.CDS.6847

107. fatty-acid--CoA ligase (ANTEISO15) (FACOALAI15)
   ATP + CoA + Fatty acid (Anteiso-C15:0) <=> fa4coa,Anteiso-C15:0 CoA Anteisopentadecanoyl-CoA + AMP + Diphosphate  (cytosol)
   Genes: g.214879.CDS.3734 or g.214879.CDS.6629 or g.214879.CDS.755 or g.214879.CDS.3632 or g.214879.CDS.3139 or g.214879.CDS.2443 or g.214879.CDS.2377 or g.214879.CDS.3835 or g.214879.CDS.3521 or g.214879.CDS.3093 or g.214879.CDS.1701 or g.214879.CDS.7164 or g.214879.CDS.4175 or g.214879.CDS.2469 or g.214879.CDS.6847 or g.214879.CDS.6222 or g.214879.CDS.1083 or g.214879.CDS.3800 or g.214879.CDS.2021 or g.214879.CDS.7246 or g.214879.CDS.4448 or g.214879.CDS.730 or g.214879.CDS.3508 or g.214879.CDS.2074 or g.214879.CDS.3266

108. fatty-acid--CoA ligase (ANTEISO17) (FACOALAI17)
   ATP + CoA + Fatty acid (Anteiso-C17:0) <=> fa12coa,Anteiso-C17:0 CoA Anteisoheptadecanoyl-CoA + AMP + Diphosphate  (cytosol)
   Genes: g.214879.CDS.2074 or g.214879.CDS.3266 or g.214879.CDS.3508 or g.214879.CDS.4448 or g.214879.CDS.730 or g.214879.CDS.7246 or g.214879.CDS.2021 or g.214879.CDS.3800 or g.214879.CDS.6222 or g.214879.CDS.1083 or g.214879.CDS.6847 or g.214879.CDS.4175 or g.214879.CDS.2469 or g.214879.CDS.7164 or g.214879.CDS.3093 or g.214879.CDS.1701 or g.214879.CDS.3521 or g.214879.CDS.3835 or g.214879.CDS.2443 or g.214879.CDS.2377 or g.214879.CDS.755 or g.214879.CDS.3632 or g.214879.CDS.3139 or g.214879.CDS.6629 or g.214879.CDS.3734

109. fatty-acid--CoA ligase (ISO14) (FACOALI14)
   ATP + CoA + Fatty acid (Iso-C14:0) <=> AMP + fa1coa,Iso-C14:0 CoA Isotetradecanoyl-CoA + Diphosphate  (cytosol)
   Genes: g.214879.CDS.3734 or g.214879.CDS.6629 or g.214879.CDS.2443 or g.214879.CDS.2377 or g.214879.CDS.3835 or g.214879.CDS.3632 or g.214879.CDS.755 or g.214879.CDS.3139 or g.214879.CDS.2469 or g.214879.CDS.4175 or g.214879.CDS.7164 or g.214879.CDS.3093 or g.214879.CDS.1701 or g.214879.CDS.3521 or g.214879.CDS.6847 or g.214879.CDS.2021 or g.214879.CDS.7246 or g.214879.CDS.3800 or g.214879.CDS.6222 or g.214879.CDS.1083 or g.214879.CDS.3508 or g.214879.CDS.2074 or g.214879.CDS.3266 or g.214879.CDS.4448 or g.214879.CDS.730

110. fatty-acid--CoA ligase (ISO15) (FACOALI15)
   ATP + CoA + Fatty acid (Iso-C15:0) <=> AMP + fa3coa,Iso-C15:0 CoA Isopentadecanoyl-CoA + Diphosphate  (cytosol)
   Genes: g.214879.CDS.4448 or g.214879.CDS.730 or g.214879.CDS.3508 or g.214879.CDS.2074 or g.214879.CDS.3266 or g.214879.CDS.3800 or g.214879.CDS.7246 or g.214879.CDS.2021 or g.214879.CDS.1083 or g.214879.CDS.6222 or g.214879.CDS.6847 or g.214879.CDS.7164 or g.214879.CDS.4175 or g.214879.CDS.2469 or g.214879.CDS.3521 or g.214879.CDS.1701 or g.214879.CDS.3093 or g.214879.CDS.2377 or g.214879.CDS.2443 or g.214879.CDS.3835 or g.214879.CDS.3139 or g.214879.CDS.3632 or g.214879.CDS.755 or g.214879.CDS.6629 or g.214879.CDS.3734

111. fatty-acid--CoA ligase (ISO16) (FACOALI16)
   ATP + CoA + Fatty acid (iso-C16:0) <=> AMP + fa6coa,Iso-C16:0 CoA Isohexadecanoyl-CoA + Diphosphate  (cytosol)
   Genes: g.214879.CDS.730 or g.214879.CDS.4448 or g.214879.CDS.3266 or g.214879.CDS.3508 or g.214879.CDS.2074 or g.214879.CDS.6222 or g.214879.CDS.1083 or g.214879.CDS.3800 or g.214879.CDS.2021 or g.214879.CDS.7246 or g.214879.CDS.6847 or g.214879.CDS.3521 or g.214879.CDS.3093 or g.214879.CDS.1701 or g.214879.CDS.7164 or g.214879.CDS.2469 or g.214879.CDS.4175 or g.214879.CDS.755 or g.214879.CDS.3632 or g.214879.CDS.3139 or g.214879.CDS.2377 or g.214879.CDS.2443 or g.214879.CDS.3835 or g.214879.CDS.6629 or g.214879.CDS.3734

112. fatty-acid--CoA ligase (ISO17) (FACOALI17)
   ATP + CoA + Fatty acid (Iso-C17:0) <=> AMP + fa11coa, Iso-C17:0 CoA Isoheptadecanoyl-CoA + Diphosphate  (cytosol)
   Genes: g.214879.CDS.2074 or g.214879.CDS.3508 or g.214879.CDS.3266 or g.214879.CDS.4448 or g.214879.CDS.730 or g.214879.CDS.7246 or g.214879.CDS.2021 or g.214879.CDS.3800 or g.214879.CDS.6222 or g.214879.CDS.1083 or g.214879.CDS.6847 or g.214879.CDS.2469 or g.214879.CDS.4175 or g.214879.CDS.7164 or g.214879.CDS.1701 or g.214879.CDS.3093 or g.214879.CDS.3521 or g.214879.CDS.2377 or g.214879.CDS.2443 or g.214879.CDS.3835 or g.214879.CDS.3632 or g.214879.CDS.755 or g.214879.CDS.3139 or g.214879.CDS.6629 or g.214879.CDS.3734

113. 3-hydroxyacyl-CoA dehydrogenase (acetoacetyl-CoA) (HACD1), EC 1.1.1.35
   Acetoacetyl-CoA + H+ + NADH <=> (S)-3-hydroxybutanoyl-CoA(4-) + NAD+  (cytosol)
   Genes: ((g.214879.CDS.7260 or g.214879.CDS.4089 or g.214879.CDS.4587 or g.214879.CDS.6136 or g.214879.CDS.5901 or g.214879.CDS.2072 or g.214879.CDS.7222 or g.214879.CDS.4755 or g.214879.CDS.2237 or g.214879.CDS.7100 or g.214879.CDS.738) and (g.214879.CDS.4587 or g.214879.CDS.4755)) or (g.214879.CDS.4089 or g.214879.CDS.4587 or g.214879.CDS.6136 or g.214879.CDS.7260 or g.214879.CDS.2237 or g.214879.CDS.7100 or g.214879.CDS.738 or g.214879.CDS.5901 or g.214879.CDS.7222 or g.214879.CDS.2072 or g.214879.CDS.4755)

114. 3-hydroxyacyl-CoA dehydratase (3-hydroxybutanoyl-CoA) (ECOAH1), EC 4.2.1.150, 4.2.1.17, 4.2.1.55
   (S)-3-hydroxybutanoyl-CoA(4-) <=> crotonoyl-CoA(4-) + H2O  (cytosol)
   Genes: g.214879.CDS.6136 or g.214879.CDS.2760 or g.214879.CDS.1357 or g.214879.CDS.6735 or g.214879.CDS.7222 or g.214879.CDS.238 or g.214879.CDS.2807 or g.214879.CDS.336 or g.214879.CDS.2748 or g.214879.CDS.1995 or g.214879.CDS.5327 or g.214879.CDS.1582 or g.214879.CDS.738 or g.214879.CDS.7109 or g.214879.CDS.2844 or g.214879.CDS.2072 or g.214879.CDS.6294

115. 3-hydroxyacyl-CoA dehydrogenase (3-oxohexanoyl-CoA) (HACD2), EC 1.1.1.211, 1.1.1.35
   3-Oxohexanoyl-CoA + H+ + NADH <=> (S)-3-Hydroxyhexanoyl-CoA + NAD+  (cytosol)
   Genes: ((g.214879.CDS.5901 or g.214879.CDS.7222 or g.214879.CDS.2072 or g.214879.CDS.4755 or g.214879.CDS.2237 or g.214879.CDS.7100 or g.214879.CDS.738 or g.214879.CDS.7260 or g.214879.CDS.4089 or g.214879.CDS.4587 or g.214879.CDS.6136) and (g.214879.CDS.4755 or g.214879.CDS.4587)) or (g.214879.CDS.7260 or g.214879.CDS.6136 or g.214879.CDS.4587 or g.214879.CDS.4089 or g.214879.CDS.7222 or g.214879.CDS.2072 or g.214879.CDS.5901 or g.214879.CDS.4755 or g.214879.CDS.7100 or g.214879.CDS.2237 or g.214879.CDS.738)

116. 3-hydroxyacyl-CoA dehydrogenase (3-oxooctanoyl-CoA) (HACD3), EC 1.1.1.211, 1.1.1.35
   3-Oxooctanoyl-CoA + H+ + NADH <=> (S)-3-Hydroxyoctanoyl-CoA + NAD+  (cytosol)
   Genes: ((g.214879.CDS.4755 or g.214879.CDS.4587) and (g.214879.CDS.4587 or g.214879.CDS.4089 or g.214879.CDS.6136 or g.214879.CDS.7260 or g.214879.CDS.738 or g.214879.CDS.2237 or g.214879.CDS.7100 or g.214879.CDS.4755 or g.214879.CDS.5901 or g.214879.CDS.7222 or g.214879.CDS.2072)) or (g.214879.CDS.738 or g.214879.CDS.7100 or g.214879.CDS.2237 or g.214879.CDS.4755 or g.214879.CDS.2072 or g.214879.CDS.7222 or g.214879.CDS.5901 or g.214879.CDS.6136 or g.214879.CDS.4089 or g.214879.CDS.4587 or g.214879.CDS.7260)

117. 3-hydroxyacyl-CoA dehydratase (3-hydroxyoctanoyl-CoA) (ECOAH3), EC 4.2.1.17, 4.2.1.74
   (S)-3-Hydroxyoctanoyl-CoA <=> H2O + trans-Oct-2-enoyl-CoA  (cytosol)
   Genes: g.214879.CDS.2807 or g.214879.CDS.1995 or g.214879.CDS.336 or g.214879.CDS.2748 or g.214879.CDS.1582 or g.214879.CDS.5327 or g.214879.CDS.738 or g.214879.CDS.7109 or g.214879.CDS.2844 or g.214879.CDS.6294 or g.214879.CDS.2072 or g.214879.CDS.2760 or g.214879.CDS.6136 or g.214879.CDS.1357 or g.214879.CDS.6735 or g.214879.CDS.7222 or g.214879.CDS.238

118. acyl-CoA dehydrogenase (octanoyl-CoA), reversed (ACOAD3rev)
   H+ + NADH + trans-Oct-2-enoyl-CoA => NAD+ + Octanoyl-CoA (n-C8:0CoA)  (cytosol)
   Genes: g.214879.CDS.3884 or g.214879.CDS.2758 or g.214879.CDS.625 or g.214879.CDS.2429 or g.214879.CDS.6449

119. 3-hydroxyacyl-CoA dehydrogenase (3-oxodecanoyl-CoA) (HACD4), EC 1.1.1.211, 1.1.1.35
   3-Oxodecanoyl-CoA + H+ + NADH <=> (S)-3-Hydroxydecanoyl-CoA + NAD+  (cytosol)
   Genes: ((g.214879.CDS.4755 or g.214879.CDS.4587) and (g.214879.CDS.7100 or g.214879.CDS.2237 or g.214879.CDS.738 or g.214879.CDS.7222 or g.214879.CDS.2072 or g.214879.CDS.5901 or g.214879.CDS.4755 or g.214879.CDS.6136 or g.214879.CDS.4587 or g.214879.CDS.4089 or g.214879.CDS.7260)) or (g.214879.CDS.7222 or g.214879.CDS.2072 or g.214879.CDS.5901 or g.214879.CDS.4755 or g.214879.CDS.7100 or g.214879.CDS.2237 or g.214879.CDS.738 or g.214879.CDS.7260 or g.214879.CDS.6136 or g.214879.CDS.4587 or g.214879.CDS.4089)

120. 3-hydroxyacyl-CoA dehydratase (3-hydroxydecanoyl-CoA) (ECOAH4), EC 4.2.1.17, 4.2.1.74
   (S)-3-Hydroxydecanoyl-CoA <=> trans-Dec-2-enoyl-CoA + H2O  (cytosol)
   Genes: g.214879.CDS.6735 or g.214879.CDS.1357 or g.214879.CDS.238 or g.214879.CDS.7222 or g.214879.CDS.2760 or g.214879.CDS.6136 or g.214879.CDS.738 or g.214879.CDS.7109 or g.214879.CDS.2844 or g.214879.CDS.6294 or g.214879.CDS.2072 or g.214879.CDS.2807 or g.214879.CDS.1995 or g.214879.CDS.336 or g.214879.CDS.2748 or g.214879.CDS.1582 or g.214879.CDS.5327

121. acyl-CoA dehydrogenase (decanoyl-CoA), reversed (ACOAD4rev)
   trans-Dec-2-enoyl-CoA + H+ + NADH => Decanoyl-CoA (n-C10:0CoA) + NAD+  (cytosol)
   Genes: g.214879.CDS.6449 or g.214879.CDS.2429 or g.214879.CDS.625 or g.214879.CDS.2758 or g.214879.CDS.3884

122. 3-hydroxyacyl-CoA dehydrogenase (3-oxododecanoyl-CoA) (HACD5), EC 1.1.1.211, 1.1.1.35
   3-Oxododecanoyl-CoA + H+ + NADH <=> (S)-3-Hydroxydodecanoyl-CoA + NAD+  (cytosol)
   Genes: ((g.214879.CDS.738 or g.214879.CDS.7100 or g.214879.CDS.2237 or g.214879.CDS.4755 or g.214879.CDS.7222 or g.214879.CDS.2072 or g.214879.CDS.5901 or g.214879.CDS.6136 or g.214879.CDS.4587 or g.214879.CDS.4089 or g.214879.CDS.7260) and (g.214879.CDS.4755 or g.214879.CDS.4587)) or (g.214879.CDS.7260 or g.214879.CDS.4587 or g.214879.CDS.4089 or g.214879.CDS.6136 or g.214879.CDS.4755 or g.214879.CDS.5901 or g.214879.CDS.7222 or g.214879.CDS.2072 or g.214879.CDS.738 or g.214879.CDS.2237 or g.214879.CDS.7100)

123. 3-hydroxyacyl-CoA dehydratase (3-hydroxydodecanoyl-CoA) (ECOAH5), EC 4.2.1.17, 4.2.1.74
   (S)-3-Hydroxydodecanoyl-CoA <=> trans-Dodec-2-enoyl-CoA + H2O  (cytosol)
   Genes: g.214879.CDS.7222 or g.214879.CDS.238 or g.214879.CDS.6735 or g.214879.CDS.1357 or g.214879.CDS.2760 or g.214879.CDS.6136 or g.214879.CDS.6294 or g.214879.CDS.2072 or g.214879.CDS.2844 or g.214879.CDS.7109 or g.214879.CDS.738 or g.214879.CDS.1582 or g.214879.CDS.5327 or g.214879.CDS.1995 or g.214879.CDS.336 or g.214879.CDS.2748 or g.214879.CDS.2807

124. acyl-CoA dehydrogenase (dodecanoyl-CoA), reversed (ACOAD5rev)
   trans-Dodec-2-enoyl-CoA + H+ + NADH => Dodecanoyl-CoA (n-C12:0CoA) + NAD+  (cytosol)
   Genes: g.214879.CDS.3884 or g.214879.CDS.2429 or g.214879.CDS.6449 or g.214879.CDS.625 or g.214879.CDS.2758

125. 3-hydroxyacyl-CoA dehydrogenase (3-oxotetradecanoyl-CoA) (HACD6), EC 1.1.1.211, 1.1.1.35
   3-Oxotetradecanoyl-CoA + H+ + NADH <=> (S)-3-Hydroxytetradecanoyl-CoA + NAD+  (cytosol)
   Genes: ((g.214879.CDS.7260 or g.214879.CDS.6136 or g.214879.CDS.4089 or g.214879.CDS.4587 or g.214879.CDS.2072 or g.214879.CDS.7222 or g.214879.CDS.5901 or g.214879.CDS.4755 or g.214879.CDS.7100 or g.214879.CDS.2237 or g.214879.CDS.738) and (g.214879.CDS.4587 or g.214879.CDS.4755)) or (g.214879.CDS.5901 or g.214879.CDS.2072 or g.214879.CDS.7222 or g.214879.CDS.4755 or g.214879.CDS.2237 or g.214879.CDS.7100 or g.214879.CDS.738 or g.214879.CDS.7260 or g.214879.CDS.4587 or g.214879.CDS.4089 or g.214879.CDS.6136)

126. 3-hydroxyacyl-CoA dehydratase (3-hydroxytetradecanoyl-CoA) (ECOAH6), EC 4.2.1.17, 4.2.1.74
   (S)-3-Hydroxytetradecanoyl-CoA <=> H2O + trans-Tetradec-2-enoyl-CoA  (cytosol)
   Genes: g.214879.CDS.238 or g.214879.CDS.7222 or g.214879.CDS.6735 or g.214879.CDS.1357 or g.214879.CDS.2760 or g.214879.CDS.6136 or g.214879.CDS.2844 or g.214879.CDS.6294 or g.214879.CDS.2072 or g.214879.CDS.738 or g.214879.CDS.7109 or g.214879.CDS.1582 or g.214879.CDS.5327 or g.214879.CDS.2807 or g.214879.CDS.1995 or g.214879.CDS.336 or g.214879.CDS.2748

127. acyl-CoA dehydrogenase (tetradecanoyl-CoA), reversed (ACOAD6rev)
   H+ + NADH + trans-Tetradec-2-enoyl-CoA => NAD+ + Tetradecanoyl-CoA (n-C14:0CoA)  (cytosol)
   Genes: g.214879.CDS.3884 or g.214879.CDS.2429 or g.214879.CDS.6449 or g.214879.CDS.2758 or g.214879.CDS.625

128. 3-hydroxyacyl-CoA dehydrogenase (3-oxohexadecanoyl-CoA) (HACD7), EC 1.1.1.211, 1.1.1.35
   3-oxopalmitoyl-CoA(4-) + H+ + NADH <=> (S)-3-Hydroxyhexadecanoyl-CoA + NAD+  (cytosol)
   Genes: ((g.214879.CDS.6136 or g.214879.CDS.4587 or g.214879.CDS.4089 or g.214879.CDS.7260 or g.214879.CDS.7100 or g.214879.CDS.2237 or g.214879.CDS.738 or g.214879.CDS.2072 or g.214879.CDS.7222 or g.214879.CDS.5901 or g.214879.CDS.4755) and (g.214879.CDS.4587 or g.214879.CDS.4755)) or (g.214879.CDS.4755 or g.214879.CDS.5901 or g.214879.CDS.2072 or g.214879.CDS.7222 or g.214879.CDS.738 or g.214879.CDS.2237 or g.214879.CDS.7100 or g.214879.CDS.7260 or g.214879.CDS.4089 or g.214879.CDS.4587 or g.214879.CDS.6136)

129. 3-hydroxyacyl-CoA dehydratase (3-hydroxyhexadecanoyl-CoA) (ECOAH7), EC 4.2.1.17, 4.2.1.74
   (S)-3-Hydroxyhexadecanoyl-CoA <=> H2O + trans-Hexadec-2-enoyl-CoA  (cytosol)
   Genes: g.214879.CDS.7222 or g.214879.CDS.238 or g.214879.CDS.6735 or g.214879.CDS.1357 or g.214879.CDS.2760 or g.214879.CDS.6136 or g.214879.CDS.6294 or g.214879.CDS.2072 or g.214879.CDS.2844 or g.214879.CDS.7109 or g.214879.CDS.738 or g.214879.CDS.1582 or g.214879.CDS.5327 or g.214879.CDS.1995 or g.214879.CDS.336 or g.214879.CDS.2748 or g.214879.CDS.2807

130. acyl-CoA dehydrogenase (hexadecanoyl-CoA), irreversible (ACOAD7i)
   H+ + trans-Hexadec-2-enoyl-CoA + NADH => NAD+ + Palmitoyl-CoA (n-C16:0CoA)  (cytosol)
   Genes: g.214879.CDS.3884 or g.214879.CDS.625 or g.214879.CDS.2758 or g.214879.CDS.6449 or g.214879.CDS.2429

131. 3-hydroxyadipyl-CoA dehydrogenase (NADH) (HADPCOADH3), EC 1.1.1.157, 1.1.1.35
   (3S)-3-Hydroxyadipyl-CoA + NAD+ => H+ + NADH + 3-Oxoadipyl-CoA  (cytosol)
   Genes: ((g.214879.CDS.4587 or g.214879.CDS.4755) and (g.214879.CDS.5901 or g.214879.CDS.7222 or g.214879.CDS.2072 or g.214879.CDS.4755 or g.214879.CDS.2237 or g.214879.CDS.7100 or g.214879.CDS.738 or g.214879.CDS.7260 or g.214879.CDS.4089 or g.214879.CDS.4587 or g.214879.CDS.6136)) or (g.214879.CDS.4089 or g.214879.CDS.4587 or g.214879.CDS.6136 or g.214879.CDS.7260 or g.214879.CDS.738 or g.214879.CDS.2237 or g.214879.CDS.7100 or g.214879.CDS.4755 or g.214879.CDS.5901 or g.214879.CDS.2072 or g.214879.CDS.7222)

132. beta-ketoacyl-ACP synthase (KAS14), EC 2.3.1.-, 2.3.1.179, 2.3.1.180
   Acetyl-ACP + H+ + Malonyl-[acyl-carrier protein] => acyl carrier protein + Acetoacetyl-ACP + CO2  (cytosol)
   Genes: ((g.214879.CDS.3567 or g.214879.CDS.1150) and g.214879.CDS.2958) or g.214879.CDS.6748

133. 3-oxoacyl-[acyl-carrier-protein] reductase (n-C4:0) (3OAR40), EC 1.1.1.100
   Acetoacetyl-ACP + H+ + NADPH <=> (3R)-3-Hydroxyacyl-[acyl-carrier protein] + NADP+  (cytosol)
   Genes: g.214879.CDS.2181 or g.214879.CDS.2140 or g.214879.CDS.3805 or g.214879.CDS.5405 or g.214879.CDS.3159 or g.214879.CDS.4429 or g.214879.CDS.5425 or g.214879.CDS.7292 or g.214879.CDS.6938 or g.214879.CDS.1102 or g.214879.CDS.2981 or g.214879.CDS.2826 or g.214879.CDS.2605 or g.214879.CDS.2819 or g.214879.CDS.3141 or g.214879.CDS.7106 or g.214879.CDS.7033 or g.214879.CDS.1557 or g.214879.CDS.3748 or g.214879.CDS.2412 or g.214879.CDS.2295 or g.214879.CDS.6127 or g.214879.CDS.2646 or g.214879.CDS.1282 or g.214879.CDS.1583 or g.214879.CDS.862

134. 3-hydroxyacyl-[acyl-carrier-protein] dehydratase (n-C4:0) (3HAD40), EC 4.2.1.58
   (3R)-3-Hydroxyacyl-[acyl-carrier protein] => But-2-enoyl-[acyl-carrier protein] + H2O  (cytosol)
   Genes: g.214879.CDS.6655 or g.214879.CDS.5478

135. enoyl-[acyl-carrier-protein] reductase (NADH) (n-C4:0) (EAR40x), EC 2.3.1.-
   But-2-enoyl-[acyl-carrier protein] + H+ + NADH => Butyryl-ACP (n-C4:0ACP) + NAD+  (cytosol)
   Genes: g.214879.CDS.1739 or g.214879.CDS.1874

136. 3-oxoacyl-[acyl-carrier-protein] synthase (n-C6:0) (3OAS60), EC 2.3.1.86
   Butyryl-ACP (n-C4:0ACP) + H+ + Malonyl-[acyl-carrier protein] => 3-Oxohexanoyl-[acyl-carrier protein] + acyl carrier protein + CO2  (cytosol)
   Genes: ((g.214879.CDS.1150 or g.214879.CDS.3567) and g.214879.CDS.2958) or g.214879.CDS.6748

137. 3-oxoacyl-[acyl-carrier-protein] reductase (n-C6:0) (3OAR60), EC 1.1.1.100, 2.3.1.-, 2.3.1.85
   3-Oxohexanoyl-[acyl-carrier protein] + H+ + NADPH <=> (R)-3-Hydroxyhexanoyl-[acyl-carrier protein] + NADP+  (cytosol)
   Genes: g.214879.CDS.5405 or g.214879.CDS.3805 or g.214879.CDS.2140 or g.214879.CDS.2181 or g.214879.CDS.3159 or g.214879.CDS.5425 or g.214879.CDS.4429 or g.214879.CDS.2981 or g.214879.CDS.1102 or g.214879.CDS.6938 or g.214879.CDS.7292 or g.214879.CDS.3141 or g.214879.CDS.2819 or g.214879.CDS.2826 or g.214879.CDS.2605 or g.214879.CDS.1557 or g.214879.CDS.3748 or g.214879.CDS.7033 or g.214879.CDS.7106 or g.214879.CDS.2295 or g.214879.CDS.2412 or g.214879.CDS.1583 or g.214879.CDS.862 or g.214879.CDS.2646 or g.214879.CDS.1282 or g.214879.CDS.6127

138. 3-hydroxyacyl-[acyl-carrier-protein] dehydratase (n-C6:0) (3HAD60), EC 2.3.1.-, 2.3.1.85, 2.3.1.86
   (R)-3-Hydroxyhexanoyl-[acyl-carrier protein] => H2O + trans-Hex-2-enoyl-[acyl-carrier protein]  (cytosol)
   Genes: g.214879.CDS.6655 or g.214879.CDS.5478

139. enoyl-[acyl-carrier-protein] reductase (NADH) (n-C6:0) (EAR60x), EC 2.3.1.-
   H+ + NADH + trans-Hex-2-enoyl-[acyl-carrier protein] => Hexanoyl-ACP (n-C6:0ACP) + NAD+  (cytosol)
   Genes: g.214879.CDS.1739 or g.214879.CDS.1874

140. 3-oxoacyl-[acyl-carrier-protein] synthase (n-C8:0) (3OAS80), EC 2.3.1.86
   H+ + Hexanoyl-ACP (n-C6:0ACP) + Malonyl-[acyl-carrier protein] => 3-Oxooctanoyl-[acyl-carrier protein] + acyl carrier protein + CO2  (cytosol)
   Genes: ((g.214879.CDS.3567 or g.214879.CDS.1150) and g.214879.CDS.2958) or g.214879.CDS.6748

141. 3-oxoacyl-[acyl-carrier-protein] reductase (n-C8:0) (3OAR80), EC 1.1.1.100, 2.3.1.-, 2.3.1.85
   3-Oxooctanoyl-[acyl-carrier protein] + H+ + NADPH <=> (R)-3-Hydroxyoctanoyl-[acyl-carrier protein] + NADP+  (cytosol)
   Genes: g.214879.CDS.2295 or g.214879.CDS.2412 or g.214879.CDS.6127 or g.214879.CDS.2646 or g.214879.CDS.1282 or g.214879.CDS.862 or g.214879.CDS.1583 or g.214879.CDS.2819 or g.214879.CDS.3141 or g.214879.CDS.2605 or g.214879.CDS.2826 or g.214879.CDS.1557 or g.214879.CDS.3748 or g.214879.CDS.7106 or g.214879.CDS.7033 or g.214879.CDS.5425 or g.214879.CDS.4429 or g.214879.CDS.1102 or g.214879.CDS.2981 or g.214879.CDS.7292 or g.214879.CDS.6938 or g.214879.CDS.5405 or g.214879.CDS.2181 or g.214879.CDS.2140 or g.214879.CDS.3805 or g.214879.CDS.3159

142. 3-hydroxyacyl-[acyl-carrier-protein] dehydratase (n-C8:0) (3HAD80), EC 2.3.1.-, 2.3.1.85, 2.3.1.86
   (R)-3-Hydroxyoctanoyl-[acyl-carrier protein] => H2O + trans-Oct-2-enoyl-[acyl-carrier protein]  (cytosol)
   Genes: g.214879.CDS.6655 or g.214879.CDS.5478

143. enoyl-[acyl-carrier-protein] reductase (NADH) (n-C8:0) (EAR80x), EC 2.3.1.-
   H+ + NADH + trans-Oct-2-enoyl-[acyl-carrier protein] => NAD+ + Octanoyl-ACP (n-C8:0ACP)  (cytosol)
   Genes: g.214879.CDS.1739 or g.214879.CDS.1874

144. 3-oxoacyl-[acyl-carrier-protein] synthase (n-C10:0) (3OAS100), EC 2.3.1.86
   H+ + Malonyl-[acyl-carrier protein] + Octanoyl-ACP (n-C8:0ACP) => 3-Oxodecanoyl-[acyl-carrier protein] + acyl carrier protein + CO2  (cytosol)
   Genes: ((g.214879.CDS.1150 or g.214879.CDS.3567) and g.214879.CDS.2958) or g.214879.CDS.6748

145. 3-oxoacyl-[acyl-carrier-protein] reductase (n-C10:0) (3OAR100), EC 1.1.1.100, 2.3.1.-, 2.3.1.85
   3-Oxodecanoyl-[acyl-carrier protein] + H+ + NADPH <=> (R)-3-Hydroxydecanoyl-[acyl-carrier protein] + NADP+  (cytosol)
   Genes: g.214879.CDS.1282 or g.214879.CDS.2646 or g.214879.CDS.6127 or g.214879.CDS.862 or g.214879.CDS.1583 or g.214879.CDS.2412 or g.214879.CDS.2295 or g.214879.CDS.7106 or g.214879.CDS.7033 or g.214879.CDS.3748 or g.214879.CDS.1557 or g.214879.CDS.2826 or g.214879.CDS.2605 or g.214879.CDS.2819 or g.214879.CDS.3141 or g.214879.CDS.7292 or g.214879.CDS.6938 or g.214879.CDS.1102 or g.214879.CDS.2981 or g.214879.CDS.4429 or g.214879.CDS.5425 or g.214879.CDS.3159 or g.214879.CDS.2181 or g.214879.CDS.2140 or g.214879.CDS.3805 or g.214879.CDS.5405

146. 3-hydroxyacyl-[acyl-carrier-protein] dehydratase (n-C10:0) (3HAD100), EC 2.3.1.-, 2.3.1.85, 2.3.1.86
   (R)-3-Hydroxydecanoyl-[acyl-carrier protein] => H2O + trans-Dec-2-enoyl-[acyl-carrier protein]  (cytosol)
   Genes: g.214879.CDS.6655 or g.214879.CDS.5478 or g.214879.CDS.6655

147. enoyl-[acyl-carrier-protein] reductase (NADH) (n-C10:0) (EAR100x), EC 2.3.1.-
   H+ + NADH + trans-Dec-2-enoyl-[acyl-carrier protein] => Decanoyl-ACP (n-C10:0ACP) + NAD+  (cytosol)
   Genes: g.214879.CDS.1874 or g.214879.CDS.1739

148. 3-oxoacyl-[acyl-carrier-protein] synthase (n-C12:0) (3OAS120), EC 2.3.1.86
   Decanoyl-ACP (n-C10:0ACP) + H+ + Malonyl-[acyl-carrier protein] => 3-Oxododecanoyl-[acyl-carrier protein] + acyl carrier protein + CO2  (cytosol)
   Genes: (g.214879.CDS.2958 and (g.214879.CDS.1150 or g.214879.CDS.3567)) or g.214879.CDS.6748

149. 3-oxoacyl-[acyl-carrier-protein] reductase (n-C12:0) (3OAR120), EC 1.1.1.100, 2.3.1.-, 2.3.1.85
   3-Oxododecanoyl-[acyl-carrier protein] + H+ + NADPH <=> (R)-3-Hydroxydodecanoyl-[acyl-carrier protein] + NADP+  (cytosol)
   Genes: g.214879.CDS.2826 or g.214879.CDS.2605 or g.214879.CDS.3141 or g.214879.CDS.2819 or g.214879.CDS.7033 or g.214879.CDS.7106 or g.214879.CDS.1557 or g.214879.CDS.3748 or g.214879.CDS.2412 or g.214879.CDS.2295 or g.214879.CDS.862 or g.214879.CDS.1583 or g.214879.CDS.2646 or g.214879.CDS.6127 or g.214879.CDS.1282 or g.214879.CDS.3805 or g.214879.CDS.2140 or g.214879.CDS.2181 or g.214879.CDS.5405 or g.214879.CDS.3159 or g.214879.CDS.4429 or g.214879.CDS.5425 or g.214879.CDS.6938 or g.214879.CDS.7292 or g.214879.CDS.1102 or g.214879.CDS.2981

150. 3-hydroxyacyl-[acyl-carrier-protein] dehydratase (n-C12:0) (3HAD120), EC 2.3.1.-, 2.3.1.85, 2.3.1.86
   (R)-3-Hydroxydodecanoyl-[acyl-carrier protein] => H2O + trans-Dodec-2-enoyl-[acyl-carrier protein]  (cytosol)
   Genes: g.214879.CDS.6655 or g.214879.CDS.5478 or g.214879.CDS.6655

151. enoyl-[acyl-carrier-protein] reductase (NADH) (n-C12:0) (EAR120x), EC 2.3.1.-
   H+ + NADH + trans-Dodec-2-enoyl-[acyl-carrier protein] => Dodecanoyl-ACP (n-C12:0ACP) + NAD+  (cytosol)
   Genes: g.214879.CDS.1739 or g.214879.CDS.1874